Path2Models BMID000000141205: Fatty acid elongation
Organism: Sulfolobus islandicus (strain L.S.2.15 / Lassen #1)
3 reactions and 16 genes.
The model assigns no subsystems; reactions are grouped by the KEGG pathway of their KEGG reaction, so a group may be only a fragment of its pathway. Arrows are two-way because the pipeline did not curate directions.

1. butanoyl-CoA:acetyl-CoA C-butanoyltransferase (MNXR343_i), EC 2.3.1.155, 2.3.1.16, 2.3.1.9
   CoA + 3-oxohexanoyl-CoA ⇌ acetyl-CoA(4-) + butanoyl-CoA  (intracellular)
   Genes: LS215_RS00990 [LS215_0204] or LS215_RS01555 [LS215_0316] or LS215_RS03870 [LS215_0791] or LS215_RS04630 [LS215_0943] or LS215_RS04635 [LS215_0944] or LS215_RS12990 [LS215_2607] or LS215_RS14205 [LS215_2849]

2. Palmitoyl-CoA hydrolase (MNXR1988_i), EC 3.1.2.2, 3.1.2.22
   H2O + palmitoyl-CoA ⇌ H(+) + palmitate + CoA  (intracellular)
   Genes: LS215_RS12285 [LS215_2467] or MetaCyc_GHOW_99_MONOMER

3. (S)-Hydroxydecanoyl-CoA hydro-lyase (MNXR1868_i), EC 4.2.1.17, 4.2.1.74
   H2O + trans-dec-2-enoyl-CoA ⇌ (S)-3-hydroxydecanoyl-CoA  (intracellular)
   Genes: MetaCyc_GHOW_440_MONOMER or MetaCyc_GHOW_775_MONOMER or MetaCyc_GHOW_929_MONOMER or MetaCyc_GHOW_1650_MONOMER or MetaCyc_GHOW_2326_MONOMER or MetaCyc_GHOW_2957_MONOMER or MetaCyc_GHOW_2958_MONOMER

Genes: LS215_RS00990, LS215_RS01555, LS215_RS03870, LS215_RS04630, LS215_RS04635, LS215_RS12990, LS215_RS14205, LS215_RS12285, MetaCyc_GHOW_99_MONOMER, MetaCyc_GHOW_440_MONOMER, MetaCyc_GHOW_775_MONOMER, MetaCyc_GHOW_929_MONOMER, MetaCyc_GHOW_1650_MONOMER, MetaCyc_GHOW_2326_MONOMER, MetaCyc_GHOW_2957_MONOMER, MetaCyc_GHOW_2958_MONOMER